De Novo Triacylglycerol Biosynthesis TG(24:1(15Z)/24:0/22:4(7Z,10Z,13Z,16Z)) (SMP0023860, PW024735)

Organism: Homo sapiens
Category: Metabolic

Description:
A triglyceride (TG, triacylglycerol, TAG, or triacylglyceride) is an ester derived from glycerol and three fatty acids. Triglycerides are the main constituents of body fat in humans and other animals, as well as vegetable fat. They are also present in the blood to enable the bidirectional transference of adipose fat and blood glucose from the liver, and are a major component of human skin oils. (Wikipedia) De novo biosynthesis of triglycerides is also known as the phosphatidic acid pathway, and it is mainly associated with the liver and adipose tissue. All membrane-localized enzymes are coloured dark green in the image. First, dihydroxyacetone phosphate (or glycerone phosphate) from glycolysis is used by the cytosolic enzyme glycerol-3-phosphate dehydrogenase [NAD(+)] to synthesize sn-glycerol 3-phosphate. Second, the mitochondrial outer membrane enzyme glycerol-3-phosphate acyltransferase esterifies an acyl-group to the sn-1 position of sn-glycerol 3-phosphate to form 1-acyl-sn-glycerol 3-phosphate (lysophosphatidic acid or LPA). The next three steps are localized to the endoplasmic reticulum membrane. The enzyme 1-acyl-sn-glycerol-3-phosphate acyltransferase converts LPA into phosphatidic acid (1,2-diacyl-sn-glycerol 3-phosphate) by esterifying an acyl-group to the sn-2 position of the glycerol backbone. Next, magnesium-dependent phosphatidate phosphatase catalyzes the conversion of phosphatidic acid into diacylglycerol. Last, the enzyme diacylglycerol O-acyltransferase synthesizes triacylglycerol from diacylglycerol and a fatty acyl-CoA.

Reactions:
1. NADH + Dihydroxyacetone phosphate + Hydrogen Ion => NAD + Glycerol 3-phosphate; enzyme: Glycerol-3-phosphate dehydrogenase [NAD(+)], cytoplasmic (GPD1)
2. Nervonoyl-CoA + Glycerol 3-phosphate => Coenzyme A + LPA(24:1(15Z)/0:0); enzyme: Glycerol-3-phosphate acyltransferase 1, mitochondrial (GPAM)
3. Tetracosanoyl-CoA + LPA(24:1(15Z)/0:0) => Coenzyme A + PA(24:1(15Z)/24:0); enzyme: 1-acyl-sn-glycerol-3-phosphate acyltransferase alpha (AGPAT1)
4. PA(24:1(15Z)/24:0) + Water => DG(24:1(15Z)/24:0/0:0) + Phosphate; enzyme: Phosphatidate phosphatase LPIN1 (LPIN1)
5. DG(24:1(15Z)/24:0/0:0) + Adrenoyl-CoA => TG(24:1(15Z)/24:0/22:4(7Z,10Z,13Z,16Z)) + Coenzyme A; enzyme: Diacylglycerol O-acyltransferase 1 (DGAT1)

Linked pathways:
Glycolysis via Dihydroxyacetone phosphate

Proteins:
Glycerol-3-phosphate acyltransferase 1, mitochondrial (GPAM, Q9HCL2); Glycerol-3-phosphate dehydrogenase [NAD(+)], cytoplasmic (GPD1, P21695); 1-acyl-sn-glycerol-3-phosphate acyltransferase alpha (AGPAT1, Q99943); Diacylglycerol O-acyltransferase 1 (DGAT1, O75907); Phosphatidate phosphatase LPIN1 (LPIN1, Q14693)

Metabolites:
Adrenoyl-CoA; Coenzyme A; DG(24:1(15Z)/24:0/0:0); Dihydroxyacetone phosphate; Glycerol 3-phosphate; Hydrogen Ion; LPA(24:1(15Z)/0:0); NAD; NADH; Nervonoyl-CoA; PA(24:1(15Z)/24:0); Phosphate; TG(24:1(15Z)/24:0/22:4(7Z,10Z,13Z,16Z)); Tetracosanoyl-CoA; Water

References:
PMID 18238778, PMID 21873652, PMID 16214399, PMID 8944226, PMID 24549054, PMID 7772607, PMID 14702039, PMID 17974005